Organism: Saccharomyces cerevisiae
Category: Metabolic

## Steps
1. Hydrogen Ion + Glycerone phosphate + NADPH => NADP + Glycerol 3-phosphate
2. (2E)-Hexadecenoyl-CoA + Glycerol 3-phosphate => Coenzyme A + 1-palmitoylglycerol 3-phosphate; catalysed by Glycerol-3-phosphate O-acyltransferase (GPT2, SCT1)
3. Palmityl-CoA + 1-palmitoylglycerol 3-phosphate => Coenzyme A + PA(12:0/15:0); catalysed by oleoyl-CoA: lysophosphatidate acyltransferase (LOA1, ALE1, TGL4, SLC1, TGL5)
4. Transport: PA(12:0/15:0) [Mitochondrial Outer Membrane] => PA(12:0/15:0) [Inner Membrane]; transporter: Ups1/Mdm35p heterodimer (UPS1, MDM35)
5. Transport: PA(12:0/15:0) [Endoplasmic Reticulum] => PA(12:0/15:0) [Mitochondrial Outer Membrane]; transporter: ERMES COMPLEX (MMM1, MDM12, MDM10, MDM34)
6. Cytidine triphosphate + Hydrogen Ion + PA(12:0/15:0) => CDP-DG(12:0/15:0) + Pyrophosphate; catalysed by Phosphatidate cytidylyltransferase (CDS1, TAM41); EC 2.7.7.41
7. CDP-DG(12:0/15:0) + Glycerol 3-phosphate => Cytidine monophosphate + PGP(16:0/16:0) + Hydrogen Ion; catalysed by CDP-diacylglycerol--glycerol-3-phosphate 3-phosphatidyltransferase (PGS1); EC 2.7.8.5
8. Water + PGP(16:0/16:0) => PG(16:0/16:0) + Phosphate; catalysed by Phosphatidylglycerophosphatase GEP4, mitochondrial (GEP4); EC 3.1.3.27
9. PG(16:0/16:0) + CDP-DG(16:0/16:0) => Cytidine monophosphate + CL(12:0/15:0/22:1(11Z)/23:1(9Z)) + Hydrogen Ion; catalysed by Cardiolipin synthase (CMP-forming) (CRD1); EC 2.7.8.41
10. CL(12:0/15:0/22:1(11Z)/23:1(9Z)) => CL(12:0/15:0/22:1(11Z)/23:1(9Z)) (the change is not specified)
11. CL(12:0/15:0/22:1(11Z)/23:1(9Z)) => 1-MLCL(0:0/16:0/16:0/16:0); catalysed by lipase Cldp1 (CENPK1137D_3078)
12. 1-MLCL(0:0/16:0/16:0/16:0) => 2-MLCL(16:0/16:0/16:0/0:0)
13. 2-MLCL(16:0/16:0/16:0/0:0) => 2-MLCL(16:0/16:0/16:0/0:0) (the change is not specified)
14. 2-MLCL(16:0/16:0/16:0/0:0) => CL(12:0/15:0/22:1(11Z)/23:1(9Z)); catalysed by transacylase Taz1p (CENPK1137D_1833)

## Proteins
Glycerol-3-phosphate O-acyltransferase 2 (GPT2, P36148); Glycerol-3-phosphate O-acyltransferase 1 (SCT1, P32784); acyl-CoA:lyso-phospholipid acyltransferase (ALE1, Q08548); Probable 1-acyl-sn-glycerol-3-phosphate acyltransferase (SLC1, P33333); Lipase 4 (TGL4, P36165); Lysophosphatidic acid:oleoyl-CoA acyltransferase 1 (LOA1, Q06508); Lipase 5 (TGL5, Q12043); CDP-diacylglycerol--glycerol-3-phosphate 3-phosphatidyltransferase (PGS1, P25578); Phosphatidate cytidylyltransferase, mitochondrial (TAM41, P53230); Phosphatidylglycerophosphatase GEP4, mitochondrial (GEP4, P38812); Protein UPS1, mitochondrial (UPS1, Q05776); Mitochondrial distribution and morphology protein 34 (MDM34, P53083); Phosphatidate cytidylyltransferase (CDS1, P38221); Mitochondrial distribution and morphology protein 35 (MDM35, O60200); Maintenance of mitochondrial morphology protein 1 (MMM1, P41800); Mitochondrial distribution and morphology protein 10 (MDM10, P18409); Mitochondrial distribution and morphology protein 12 (MDM12, Q92328); Cardiolipin synthase (CMP-forming) (CRD1, Q07560); lipase Cldp1 (CENPK1137D_3078, N1P9W4); transacylase Taz1p (CENPK1137D_1833, N1NWI7)

## Metabolites
(2E)-Hexadecenoyl-CoA; 1-MLCL(0:0/16:0/16:0/16:0); 1-palmitoylglycerol 3-phosphate; 2-MLCL(16:0/16:0/16:0/0:0); CDP-DG(12:0/15:0); CDP-DG(16:0/16:0); CL(12:0/15:0/22:1(11Z)/23:1(9Z)); Coenzyme A; Cytidine monophosphate; Cytidine triphosphate; Glycerol 3-phosphate; Glycerone phosphate; Hydrogen Ion; NADP; NADPH; PA(12:0/15:0); PG(16:0/16:0); PGP(16:0/16:0); Palmityl-CoA; Phosphate; Pyrophosphate; Water

## Description
The biosynthesis of cardiolipin (CL) begins in the endoplasmic reticulum. Glycerone phosphate interacts with an NADPH resulting in the release of NADP and glycerol 3-phosphate. Glycerol 3-phosphate reacts with glycerol-3-phosphate O-acyltransferase resulting in the release of 1-acyl-sn-glycerol 3-phosphate (lysophosphatidic acid or LysoPA). The resulting compound reacts with an acyl-CoA via lysophosphatidate acyltransferase, resulting in the release of a phosphatidic acid (PA or 1,2-diacyl-sn-glycerol 3-phosphate). Phosphatidic acid is transported to the mitochondrial outer membrane. Once in, it gets transported into the mitochondrial inner membrane. The phosphatidic acid reacts with cytidine triphosphate through a phosphatidate cytidyltransferase resulting in the release of a CDP-diacylglycerol (CDP-DG). The resulting compound reacts with a glycerol 3-phosphate through a CDP-diacylglycerol-glycerol-3-phosphate 3-phosphatidyltransferase resulting in the release of cytidine monophosphate and phosphatidylglycerophosphate (PGP). PGP reacts with phosphatidylglycerophosphatase GEP4 resulting in the release of phosphatidylglycerol (PG). PG reacts with a CDP-DG through a cardiolipin synthase resulting in the release of CL and cytidine monophosphate. Cardiolipin remodelling begins with the removal of an acyl chain to form 1-monolysocardiolipin (1-MLCL) via the lipase Cld1p. This is followed by the enzyme Taz1p transferring an acyl chain from a phospholipid (e.g. phosphatidylcholine) to reform cardiolipin.

Pathway: Cardiolipin Biosynthesis CL(12:0/15:0/22:1(11Z)/23:1(9Z)) (SMP0006131, PW006929)